Inositol phosphate metabolism - Mesoplasma florum L1
KEGG pathway mfl00562
Organism: Mesoplasma florum L1 (Prokaryotes > Bacteria > Mycoplasmatota > Mesoplasma)
The steps and any description are KEGG's general ones. This genome's genes are matched to them by orthology.
Class: Metabolism > Carbohydrate metabolism

Reactions
Glycerone phosphate => D-Glyceraldehyde 3-phosphate. D-Glyceraldehyde 3-phosphate <=> Glycerone phosphate (R01015, EC 5.3.1.1). Catalysed by triosephosphate isomerase (TIM): Mfl504.
scyllo-Inositol <=> 2,4,6/3,5-Pentahydroxycyclohexanone. scyllo-Inositol + NADP+ <=> 2,4,6/3,5-Pentahydroxycyclohexanone + NADPH + H+ (R09954, EC 1.1.1.-). Catalysed by scyllo-inositol 2-dehydrogenase (NADP+): Mfl208.
